Cardiolipin Biosynthesis CL(i-12:0/a-25:0/a-21:0/18:2(9Z,11Z))[rac] (SMP0426102)

Organism: Mus musculus
Category: Metabolite Pathway / Metabolic

Summary
Cardiolipin (CL) is an important component of the inner mitochondrial membrane where it constitutes about 20% of the total lipid composition. It is essential for the optimal function of numerous enzymes that are involved in mitochondrial energy metabolism (Wikipedia). Cardiolipin biosynthesis occurs mainly in the mitochondria, but there also exists an alternative synthesis route for CDP-diacylglycerol that takes place in the endoplasmic reticulum. This second route may supplement this pathway. All membrane-localized enzymes are coloured dark green in the image. First, dihydroxyacetone phosphate (or glycerone phosphate) from glycolysis is used by the cytosolic enzyme glycerol-3-phosphate dehydrogenase [NAD(+)] to synthesize sn-glycerol 3-phosphate. Second, the mitochondrial outer membrane enzyme glycerol-3-phosphate acyltransferase esterifies an acyl-group to the sn-1 position of sn-glycerol 3-phosphate to form 1-acyl-sn-glycerol 3-phosphate (lysophosphatidic acid or LPA). Third, the enzyme 1-acyl-sn-glycerol-3-phosphate acyltransferase converts LPA into phosphatidic acid (PA or 1,2-diacyl-sn-glycerol 3-phosphate) by esterifying an acyl-group to the sn-2 position of the glycerol backbone. PA is then transferred to the inner mitochondrial membrane to continue cardiolipin synthesis. Fourth, magnesium-dependent phosphatidate cytidylyltransferase catalyzes the conversion of PA into CDP-diacylglycerol. Fifth, CDP-diacylglycerol--glycerol-3-phosphate 3-phosphatidyltransferase synthesizes phosphatidylglycerophosphate (PGP). Sixth, phosphatidylglycerophosphatase and protein-tyrosine phosphatase dephosphorylates PGP to form phosphatidylglycerol (PG). Last, cardiolipin synthase catalyzes the synthesis of cardiolipin by transferring a phosphatidyl group from a second CDP-diacylglycerol to PG. It requires a divalent metal cation cofactor.

Reactions among these elements
1. Dihydroxyacetone phosphate + NADH => Glycerol 3-phosphate + NAD; enzyme: Glycerol-3-phosphate dehydrogenase [NAD(+)], cytoplasmic (Gpd1)
2. Isododecanoyl-CoA + Glycerol 3-phosphate => Coenzyme A + LysoPA(i-12:0/0:0); enzyme: Glycerol-3-phosphate acyltransferase
3. LysoPA(i-12:0/0:0) + Anteisopentacosanoyl-CoA => PA(i-12:0/a-25:0) + Coenzyme A; enzyme: 1-Acyl-sn-glycerol-3-phosphate acyltransferase epsilon
4. Cytidine triphosphate + PA(i-12:0/a-25:0) => Pyrophosphate + CDP-DG(i-12:0/a-25:0); enzyme: Phosphatidate cytidylyltransferase 2
5. CDP-DG(i-12:0/a-25:0) + Glycerol 3-phosphate => PGP(i-12:0/a-25:0) + Cytidine monophosphate; enzyme: CDP-diacylglycerol--glycerol-3-phosphate 3-phosphatidyltransferase, mitochondrial

Proteins
Glycerol-3-phosphate dehydrogenase [NAD(+)], cytoplasmic (Gpd1, P13707); Glycerol-3-phosphate dehydrogenase [NAD(+)], cytoplasmic (Gpd1, Q5DTS5); 1-Acyl-sn-glycerol-3-phosphate acyltransferase epsilon (Agpat5, Q9D1E8); 1-acyl-sn-glycerol-3-phosphate acyltransferase epsilon (Agpat5, Q8CGN6); Phosphatidate cytidylyltransferase 2 (Cds2, Q99L43); Phosphatidate cytidylyltransferase 2 (Cds2, Q6NSU1); CDP-diacylglycerol--glycerol-3-phosphate 3-phosphatidyltransferase, mitochondrial (Pgs1, Q8BHF7); CDP-diacylglycerol--glycerol-3-phosphate 3-phosphatidyltransferase, mitochondrial (Pgs1, Q8R4R7); Phosphatidylglycerophosphatase and protein-tyrosine phosphatase 1 (Ptpmt1, Q66GT5); Phosphatidylglycerophosphatase and protein-tyrosine phosphatase 1 (Ptpmt1, Q9D622); Glycerol-3-phosphate acyltransferase; Cardiolipin synthase

Genes in the diagram
Gpam, Crls1

Metabolites
Anteisopentacosanoyl-CoA; CDP-DG(a-21:0/18:2(9Z,11Z)); CDP-DG(i-12:0/a-25:0); Coenzyme A; Cytidine monophosphate; Cytidine triphosphate; Dihydroxyacetone phosphate; Glycerol 3-phosphate; Hydrogen Ion; Isododecanoyl-CoA; LysoPA(i-12:0/0:0); NAD; NADH; PA(i-12:0/a-25:0); PG(16:0/16:0); PGP(i-12:0/a-25:0); Phosphate; Pyrophosphate; Water

References
PMID 3027100, PMID 3755721, PMID 3015943, PMID 1721057, PMID 16682971, PMID 16141072